Ubiquinone and other terpenoid-quinone biosynthesis in Streptococcus pneumoniae GA58981
Subsystem of AGORA2 Streptococcus pneumoniae GA58981, a genome-scale metabolic model of Streptococcus pneumoniae GA58981, version 2.01. It holds 21 reactions and 1 gene.

1. oxidoreductase, EC 1.14.13.-
   2-Octaprenyl-3-methyl-6-methoxy-1,4-benzoquinone + Nicotinamide adenine dinucleotide phosphate - reduced + O2 => Water + Nicotinamide adenine dinucleotide phosphate + 2-Octaprenyl-3-methyl-5-hydroxy-6-methoxy-1,4-benzoquinone  (cytosol)

2. 3-demethylubiquinone-9 3-o-methyltransferase, EC 2.1.1.64
   S-Adenosyl-L-methionine + 2-Octaprenyl-3-methyl-5-hydroxy-6-methoxy-1,4-benzoquinone <=> S-Adenosyl-L-homocysteine + Ubiquinone-8  (cytosol)

3. S-adenosylmethione:2-demthylmenaquinone methyltransferase (menaquinone 7), reversed, EC 2.1.1.163
   S-Adenosyl-L-homocysteine + proton + Menaquinone 7 => 2-Demethylmenaquinone 7 + S-Adenosyl-L-methionine  (cytosol)

4. 1,4-dihydroxy-2-naphthoate polyprenyltransferase, EC 2.5.1.74
   2-Demethylmenaquinone 7 + Carbon dioxide + Nicotinamide adenine dinucleotide - reduced + Diphosphate => 1,4-Dihydroxy-2-naphthoate + all-trans-Heptaprenyl diphosphate + Nicotinamide adenine dinucleotide  (cytosol)

5. 1,4-dihydroxy-2-naphthoate octaprenyltransferase, EC 2.5.1.74
   1,4-Dihydroxy-2-naphthoate + proton + all-trans-Octaprenyl diphosphate => 2-Demethylmenaquinol 8 + Carbon dioxide + Diphosphate  (cytosol)

6. S-adenosylmethione:2-demthylmenaquinone methyltransferase (menaquinone 8)
   2-Demethylmenaquinone 8 + S-Adenosyl-L-methionine <=> S-Adenosyl-L-homocysteine + proton + Menaquinone 8  (cytosol)
   Genes: 1131628.3.1734.peg

7. 3-Dimethylubiquinonol 3-methyltransferase, EC 2.1.1.64
   2-Octaprenyl-3-methyl-5-hydroxy-6-methoxy-1,4-benzoquinol + S-Adenosyl-L-methionine => S-Adenosyl-L-homocysteine + proton + Ubiquinol-8  (cytosol)

8. 2-octaprenyl-6-hydroxyphenol methylase, EC 2.1.1.222, 2.1.1.64
   2-Octaprenyl-6-hydroxyphenol + S-Adenosyl-L-methionine => 2-Octaprenyl-6-methoxyphenol + S-Adenosyl-L-homocysteine + proton  (cytosol)

9. 2-octaprenyl-6-methoxyphenol hydroxylase, EC 1.14.13.-
   2-Octaprenyl-6-methoxyphenol + O2 => 2-Octaprenyl-6-methoxy-1,4-benzoquinone + Water  (cytosol)

10. 2-octaprenyl-6-methoxyphenol hydroxylase (anaerobic), EC 1.14.13.-
   2-Octaprenyl-6-methoxyphenol + 2 ATP + 3 Water + Nicotinamide adenine dinucleotide => 2-Octaprenyl-6-methoxy-1,4-benzoquinol + 2 ADP + 3 proton + Nicotinamide adenine dinucleotide - reduced + 2 hydrogenphosphate  (cytosol)

11. 2-Octaprenyl-6-methoxy-benzoquinol methylase, EC 2.1.1.201
   2-Octaprenyl-6-methoxy-1,4-benzoquinol + S-Adenosyl-L-methionine => 2-Octaprenyl-3-methyl-6-methoxy- 1,4-benzoquinol + S-Adenosyl-L-homocysteine + proton  (cytosol)

12. 2-Octaprenyl-3-methyl-6-methoxy-1,4-benzoquinol hydroxylase (anaerobic), EC 1.14.13.-
   2-Octaprenyl-3-methyl-6-methoxy- 1,4-benzoquinol + 2 ATP + 3 Water + Nicotinamide adenine dinucleotide => 2-Octaprenyl-3-methyl-5-hydroxy-6-methoxy-1,4-benzoquinol + 2 ADP + 3 proton + Nicotinamide adenine dinucleotide - reduced + 2 hydrogenphosphate  (cytosol)

13. Chorismate pyruvate lyase, EC 4.1.3.40
   chorismate => 4-hydroxybenzoate + Pyruvate  (cytosol)

14. Hydroxybenzoate octaprenyltransferase, EC 2.5.1.39
   4-hydroxybenzoate + all-trans-Octaprenyl diphosphate => 3-Octaprenyl-4-hydroxybenzoate + Diphosphate  (cytosol)

15. Octaprenyl-hydroxybenzoate decarboxylase, EC 4.1.1.-
   3-Octaprenyl-4-hydroxybenzoate + proton => 2-Octaprenylphenol + Carbon dioxide  (cytosol)

16. 2-Octaprenylphenol hydroxylase (anaerobic)
   2-Octaprenylphenol + 2 ATP + 3 Water + Nicotinamide adenine dinucleotide => 2-Octaprenyl-6-hydroxyphenol + 2 ADP + 3 proton + Nicotinamide adenine dinucleotide - reduced + 2 hydrogenphosphate  (cytosol)

17. 2 succinyl 6 hydroxy 2 4 cyclohexadiene 1 carboxylate synthase, EC 4.2.99.20, 2.2.1.9
   2-Oxoglutarate + proton + Isochorismate <=> 2-Succinyl-6-hydroxy-2,4-cyclohexadiene-1-carboxylate + Carbon dioxide + Pyruvate  (cytosol)

18. O-succinylbenzoate-CoA synthase, EC 4.2.1.-
   2-Succinyl-6-hydroxy-2,4-cyclohexadiene-1-carboxylate => Water + o-Succinylbenzoate  (cytosol)

19. o-succinylbenzoate-CoA ligase, EC 6.2.1.26
   ATP + Coenzyme A + o-Succinylbenzoate => AMP + Diphosphate + O-Succinylbenzoyl-CoA  (cytosol)

20. naphthoate synthase, EC 4.1.3.36
   O-Succinylbenzoyl-CoA => Coenzyme A + 1,4-Dihydroxy-2-naphthoate  (cytosol)

21. isochorismate synthase, EC 5.4.99.6
   chorismate <=> Isochorismate  (cytosol)